Model Exported from COBRA Toolbox (emilpaulitz/PCM): Starch and sucrose metabolism
Organism: an organism or community that the file does not name
48 reactions and 23 genes.

reaction | equation | compartment | EC | gene rule | PMID
trehalose-6-phosphate phosphohydrolase | H2O, water + alpha,alpha'-Trehalose 6-phosphate + 0.448082 prot_standard → Orthophosphate + 2 H+, proton + alpha,alpha-Trehalose | chloroplast | 3.1.3.12 | - | -
G1P adenylyltransferase | Adenosine 5-triphosphate + H+, proton + Glucose 1-phosphate + 0.208674 prot_G00033 + 0.227731 prot_G00620 → Diphosphate, Pyrophosphate + ADP-Glucose | chloroplast | 2.7.7.27 | ATJea_1G14490 and ATJea_2G21410 | -
UDPG pyrophosphorylase (reversible) | Diphosphate, Pyrophosphate + UDP-Glucose + 0.0365105 prot_G00942 → Uridine triphosphate + H+, proton + Glucose 1-phosphate | chloroplast | 2.7.7.9 | ATJea_3G51440 | -
UDPG pyrophosphorylase | Uridine triphosphate + H+, proton + Glucose 1-phosphate + 0.0365105 prot_G00942 → Diphosphate, Pyrophosphate + UDP-Glucose | chloroplast | 2.7.7.9 | ATJea_3G51440 | -
UDP-glucose:glycogen 4-alpha-D-glucosyltransferase | UDP-Glucose + Starch, X+1 glucose units + 1.20879 prot_G00254 → Uridine diphosphate + H+, proton + Starch, X+2 glucose units | chloroplast | 2.4.1.242 | ATJea_1G39300 | -
UDP-glucose:D-fructose 2-alpha-D-glucosyltransferase (reversible) | Uridine diphosphate + H+, proton + Sucrose + 0.647426 prot_Q00917 → UDP-Glucose + D-Fructose | chloroplast | 2.4.1.13 | At5g49190 | -
UDP-glucose:glycogen 4-alpha-D-glucosyltransferase | UDP-Glucose + Starch, X+2 glucose units + 1.20879 prot_G00254 → Uridine diphosphate + H+, proton + Starch, X+3 glucose units | chloroplast | 2.4.1.242 | ATJea_1G39300 | -
G1P adenylyltransferase | Adenosine 5-triphosphate + H+, proton + Glucose 1-phosphate + 0.208674 prot_G00033 + 0.225247 prot_G01429 → Diphosphate, Pyrophosphate + ADP-Glucose | chloroplast | 2.7.7.27 | ATJea_1G14490 and ATJea_5G26910 | -
ADP-glucose glucose-1-phosphohydrolase | H2O, water + ADP-Glucose + 1.50063 prot_Q9SZ63 → Adenosine 5-monophosphate + 2 H+, proton + Glucose 1-phosphate | chloroplast | 3.6.1.21 | At4g11980 | -
G1P adenylyltransferase | Adenosine 5-triphosphate + H+, proton + Glucose 1-phosphate + 0.227731 prot_G00620 + 0.220574 prot_G01423 → Diphosphate, Pyrophosphate + ADP-Glucose | chloroplast | 2.7.7.27 | ATJea_2G21410 and ATJea_5G47420 | -
starch synthase | H2O, water + ADP-Glucose + 0.0611186 prot_G00895 → Adenosine 5-diphosphate + H+, proton + Starch, X+1 glucose units | chloroplast | 2.4.1.21 | ATJea_3G10200 | -
G1P adenylyltransferase | Adenosine 5-triphosphate + H+, proton + Glucose 1-phosphate + 0.220574 prot_G01423 + 0.225247 prot_G01429 → Diphosphate, Pyrophosphate + ADP-Glucose | chloroplast | 2.7.7.27 | ATJea_5G26910 and ATJea_5G47420 | -
starch synthase | H2O, water + ADP-Glucose + 0.0502819 prot_G01287 → Adenosine 5-diphosphate + H+, proton + Starch, X+1 glucose units | chloroplast | 2.4.1.21 | ATJea_5G31090 | -
G1P adenylyltransferase | Adenosine 5-triphosphate + H+, proton + Glucose 1-phosphate + 0.208674 prot_G00033 + 0.268301 prot_P55230 → Diphosphate, Pyrophosphate + ADP-Glucose | chloroplast | 2.7.7.27 | ATJea_1G14490 and At1g27680 | -
starch synthase | ADP-Glucose + Starch, X+1 glucose units + 0.0611186 prot_G00895 → Adenosine 5-diphosphate + H+, proton + Starch, X+2 glucose units | chloroplast | 2.4.1.21 | ATJea_3G10200 | -
G1P adenylyltransferase | Adenosine 5-triphosphate + H+, proton + Glucose 1-phosphate + 0.220574 prot_G01423 + 0.268301 prot_P55230 → Diphosphate, Pyrophosphate + ADP-Glucose | chloroplast | 2.7.7.27 | ATJea_5G47420 and At1g27680 | -
starch synthase | ADP-Glucose + Starch, X+1 glucose units + 0.0502819 prot_G01287 → Adenosine 5-diphosphate + H+, proton + Starch, X+2 glucose units | chloroplast | 2.4.1.21 | ATJea_5G31090 | -
ATP:D-fructose 6-phosphotransferase | Adenosine 5-triphosphate + H+, proton + D-Fructose + 0.00129479 prot_Q9C524 → Adenosine 5-diphosphate + D-Fructose 6-phosphate | chloroplast | 2.7.1.1, 2.7.1.4 | At1g66430 | -
UDP-glucose:D-fructose-6-phosphate 2-alpha-D-glucosyltransferase | UDP-Glucose + D-Fructose 6-phosphate + 0.448082 prot_standard → Uridine diphosphate + H+, proton + Sucrose 6'-phosphate | chloroplast | 2.4.1.14 | - | -
alpha-D-glucose 1,6-phosphomutase | 2 H+, proton + Glucose 1-phosphate + 0.11664 prot_G01317 → D-Glucose 6-phosphate | chloroplast | 5.4.2.2 | ATJea_5G50700 | -
D-glucose-6-phosphate aldose-ketose-isomerase | D-Glucose 6-phosphate + 0.00562206 prot_G01153 → D-Fructose 6-phosphate | chloroplast | 5.3.1.9 | ATJea_4G31440 | -
D-glucose-6-phosphate aldose-ketose-isomerase (reversible) | D-Fructose 6-phosphate + 0.0239154 prot_G01153 → D-Glucose 6-phosphate | chloroplast | 5.3.1.9 | ATJea_4G31440 | -
alpha-D-glucose 1,6-phosphomutase (reversible) | D-Glucose 6-phosphate + 0.0395638 prot_G01317 → 2 H+, proton + Glucose 1-phosphate | chloroplast | 5.4.2.2 | ATJea_5G50700 | -
Phosphoglucomutase (reversible) | Glucose 1-phosphate + 0.11664 prot_G01317 → beta-D-glucose 6-phosphate | chloroplast | 5.4.2.2 | ATJea_5G50700 | -
Phosphoglucomutase | beta-D-glucose 6-phosphate + 0.0395638 prot_G01317 → Glucose 1-phosphate | chloroplast | 5.4.2.2 | ATJea_5G50700 | -
1,4-alpha-D-Glucan:orthophosphate alpha-D-glucosyltransferase (reversible) | Glucose 1-phosphate + Starch, X+2 glucose units + 0.177687 prot_G00205 → Orthophosphate + Starch, X+3 glucose units | chloroplast | 3.2.1.1, 2.4.1.1 | ATJea_1G62450 | -
disproportionating enzyme | 2 Starch, X+3 glucose units + 0.0258515 prot_G01304 → Glucose + Starch, X+5 glucose units | chloroplast | 2.4.1.25 | ATJea_5G63570 | -
amylase | H2O, water + Starch, X+5 glucose units + 0.0181851 prot_G00205 + 0.0115805 prot_G00906 → Maltose + Starch, X+3 glucose units | chloroplast | 3.2.1.1, 3.2.1.2 | ATJea_1G62450 and ATJea_3G33090 | -
disproportionating enzyme | Maltose + Starch, X+1 glucose units + 11.5338 prot_G01304 → Glucose + Starch, X+2 glucose units | chloroplast | 2.4.1.25 | ATJea_5G63570 | -
disproportionating enzyme | Maltose + Starch, X+2 glucose units + 11.5338 prot_G01304 → Glucose + Starch, X+3 glucose units | chloroplast | 2.4.1.25 | ATJea_5G63570 | -
1,4-alpha-D-Glucan:orthophosphate alpha-D-glucosyltransferase | Orthophosphate + Starch, X+3 glucose units + 0.272883 prot_G00205 → Glucose 1-phosphate + Starch, X+2 glucose units | chloroplast | 3.2.1.1, 2.4.1.1 | ATJea_1G62450 | -
(starch) phosphorylase | Orthophosphate + Starch, X+2 glucose units + 0.272883 prot_G00205 + 0.309883 prot_Q9SD76 → Glucose 1-phosphate + Starch, X+1 glucose units | chloroplast | 3.2.1.1, 2.4.1.1 | ATJea_1G62450 and At3g46970 | -
starch synthase | ADP-Glucose + Starch, X+2 glucose units + 0.0611186 prot_G00895 → Adenosine 5-diphosphate + H+, proton + Starch, X+3 glucose units | chloroplast | 2.4.1.21 | ATJea_3G10200 | -
amylase | H2O, water + Starch, X+3 glucose units + 0.0181851 prot_G00205 + 0.0115805 prot_G00906 → Maltose + Starch, X+1 glucose units | chloroplast | 3.2.1.1, 3.2.1.2 | ATJea_1G62450 and ATJea_3G33090 | -
amylase | H2O, water + Starch, X+3 glucose units + 0.0181851 prot_G00205 + 0.0111966 prot_G00982 → Maltose + Starch, X+1 glucose units | chloroplast | 3.2.1.1, 3.2.1.2 | ATJea_1G62450 and ATJea_4G10570 | -
amylase | H2O, water + Starch, X+3 glucose units + 0.0181851 prot_G00205 + 0.0144462 prot_Q8L762 → Maltose + Starch, X+1 glucose units | chloroplast | 3.2.1.1, 3.2.1.2 | ATJea_1G62450 and At2g32290 | -
amylase | H2O, water + Starch, X+3 glucose units + 0.0181851 prot_G00205 + 0.0121664 prot_P25853 → Maltose + Starch, X+1 glucose units | chloroplast | 3.2.1.1, 3.2.1.2 | ATJea_1G62450 and At4g15210 | -
amylase | H2O, water + Starch, X+3 glucose units + 0.0181851 prot_G00205 + 0.0133145 prot_O23553 → Maltose + Starch, X+1 glucose units | chloroplast | 3.2.1.1, 3.2.1.2 | ATJea_1G62450 and At4g17090 | -
amylase | H2O, water + Starch, X+3 glucose units + 0.0181851 prot_G00205 + 0.0126478 prot_Q8VYW2 → Maltose + Starch, X+1 glucose units | chloroplast | 3.2.1.1, 3.2.1.2 | ATJea_1G62450 and At5g18670 | -
starch synthase | ADP-Glucose + Starch, X+2 glucose units + 0.0502819 prot_G01287 → Adenosine 5-diphosphate + H+, proton + Starch, X+3 glucose units | chloroplast | 2.4.1.21 | ATJea_5G31090 | -
amylase | H2O, water + Starch, X+5 glucose units + 0.0181851 prot_G00205 + 0.0111966 prot_G00982 → Maltose + Starch, X+3 glucose units | chloroplast | 3.2.1.1, 3.2.1.2 | ATJea_1G62450 and ATJea_4G10570 | -
amylase | H2O, water + Starch, X+5 glucose units + 0.0181851 prot_G00205 + 0.0144462 prot_Q8L762 → Maltose + Starch, X+3 glucose units | chloroplast | 3.2.1.1, 3.2.1.2 | ATJea_1G62450 and At2g32290 | -
amylase | H2O, water + Starch, X+5 glucose units + 0.0181851 prot_G00205 + 0.0121664 prot_P25853 → Maltose + Starch, X+3 glucose units | chloroplast | 3.2.1.1, 3.2.1.2 | ATJea_1G62450 and At4g15210 | -
amylase | H2O, water + Starch, X+5 glucose units + 0.0181851 prot_G00205 + 0.0133145 prot_O23553 → Maltose + Starch, X+3 glucose units | chloroplast | 3.2.1.1, 3.2.1.2 | ATJea_1G62450 and At4g17090 | -
amylase | H2O, water + Starch, X+5 glucose units + 0.0181851 prot_G00205 + 0.0126478 prot_Q8VYW2 → Maltose + Starch, X+3 glucose units | chloroplast | 3.2.1.1, 3.2.1.2 | ATJea_1G62450 and At5g18670 | -
sucrose-6F-phosphate phosphohydrolase | H2O, water + Sucrose 6'-phosphate + 0.448082 prot_standard → Orthophosphate + 2 H+, proton + Sucrose | chloroplast | 3.1.3.24 | - | -
sucrose glucohydrolase | H2O, water + Sucrose + 0.448082 prot_standard → Glucose + D-Fructose | chloroplast | 3.2.1.10, 3.2.1.20, 3.2.1.26, 3.2.1.48 | - | -
UDP-glucose:D-fructose 2-alpha-D-glucosyltransferase | UDP-Glucose + D-Fructose + 0.647426 prot_Q00917 → Uridine diphosphate + H+, proton + Sucrose | chloroplast | 2.4.1.13 | At5g49190 | -